One subsystem of Path2Models BMID000000142315, a genome-scale metabolic model of Geobacter sulfurreducens (strain DL-1 / KN400): 1 reaction and 1 gene.
The model assigns no subsystems; reactions are grouped by the KEGG pathway of their KEGG reaction, so a group may be only a fragment of its pathway. Arrows are two-way because the pipeline did not curate directions.

1. GDPmannose:dolichyl-phosphate O-beta-D-mannosyltransferase, EC 2.4.1.83
   H(+) + GDP-alpha-D-mannose + Dolichyl phosphate ⇌ Dolichyl phosphate D-mannose + GDP(2-)  (intracellular)
   Genes: KN400_1812
   KEGG R01009

Subsystem: N-Glycan biosynthesis